Pathway: Biosynthesis of secondary metabolites - Xanthomonas bundabergensis (part 1 of 2)
KEGG pathway xbn01110
Organism: Xanthomonas bundabergensis (Prokaryotes > Bacteria > other Gammaproteobacteria > Xanthomonas)
Projected from a reference pathway through KEGG orthologs, so not all of it need apply to this organism.
Only part of this genome's gene assignments is listed here.
Class: Pathway map

[Histidine biosynthesis, PRPP => histidine (module M00026, complete in this genome)]
1) 5-Phospho-alpha-D-ribose 1-diphosphate <=> 1-(5-Phospho-D-ribosyl)-ATP. 1-(5-Phospho-D-ribosyl)-ATP + Diphosphate <=> ATP + 5-Phospho-alpha-D-ribose 1-diphosphate (R01071, EC 2.4.2.17). Catalysed by ATP phosphoribosyltransferase: hisG (AB3X10_12520).
2) 1-(5-Phospho-D-ribosyl)-ATP <=> Phosphoribosyl-AMP. 1-(5-Phospho-D-ribosyl)-ATP + H2O <=> Phosphoribosyl-AMP + Diphosphate (R04035, EC 3.6.1.31). Catalysed by phosphoribosyl-AMP cyclohydrolase / phosphoribosyl-ATP pyrophosphohydrolase: hisIE (AB3X10_12485).
3) Phosphoribosyl-AMP <=> 5-(5-Phospho-D-ribosylaminoformimino)-1-(5-phosphoribosyl)-imidazole-4-carboxamide. Phosphoribosyl-AMP + H2O <=> 5-(5-Phospho-D-ribosylaminoformimino)-1-(5-phosphoribosyl)-imidazole-4-carboxamide (R04037, EC 3.5.4.19). Catalysed by phosphoribosyl-AMP cyclohydrolase / phosphoribosyl-ATP pyrophosphohydrolase: hisIE.
4) 5-(5-Phospho-D-ribosylaminoformimino)-1-(5-phosphoribosyl)-imidazole-4-carboxamide <=> N-(5'-Phospho-D-1'-ribulosylformimino)-5-amino-1-(5''-phospho-D-ribosyl)-4-imidazolecarboxamide (R04640, EC 5.3.1.16). Catalysed by phosphoribosylformimino-5-aminoimidazole carboxamide ribotide isomerase: hisA (AB3X10_12495).
5) N-(5'-Phospho-D-1'-ribulosylformimino)-5-amino-1-(5''-phospho-D-ribosyl)-4-imidazolecarboxamide <=> D-erythro-1-(Imidazol-4-yl)glycerol 3-phosphate. N-(5'-Phospho-D-1'-ribulosylformimino)-5-amino-1-(5''-phospho-D-ribosyl)-4-imidazolecarboxamide + L-Glutamine <=> D-erythro-1-(Imidazol-4-yl)glycerol 3-phosphate + 1-(5'-Phosphoribosyl)-5-amino-4-imidazolecarboxamide + L-Glutamate (R04558, EC 4.3.2.10). Catalysed by imidazole glycerol-phosphate synthase subunit HisF: hisF (AB3X10_12490); imidazole glycerol-phosphate synthase subunit HisH: hisH (AB3X10_12500).
6) D-erythro-1-(Imidazol-4-yl)glycerol 3-phosphate <=> 3-(Imidazol-4-yl)-2-oxopropyl phosphate. D-erythro-1-(Imidazol-4-yl)glycerol 3-phosphate <=> 3-(Imidazol-4-yl)-2-oxopropyl phosphate + H2O (R03457, EC 4.2.1.19). Catalysed by imidazoleglycerol-phosphate dehydratase / histidinol-phosphatase: hisB (AB3X10_12505).
7) 3-(Imidazol-4-yl)-2-oxopropyl phosphate <=> L-Histidinol phosphate. L-Histidinol phosphate + 2-Oxoglutarate <=> 3-(Imidazol-4-yl)-2-oxopropyl phosphate + L-Glutamate (R03243, EC 2.6.1.9). Catalysed by histidinol-phosphate aminotransferase: AB3X10_04850.
8) L-Histidinol phosphate <=> L-Histidinol. L-Histidinol phosphate + H2O <=> L-Histidinol + Orthophosphate (R03013, EC 3.1.3.15). Catalysed by imidazoleglycerol-phosphate dehydratase / histidinol-phosphatase: hisB.
9) L-Histidinol <=> L-Histidinal. L-Histidinol + NAD+ <=> L-Histidinal + NADH + H+ (R03012, EC 1.1.1.23). Catalysed by histidinol dehydrogenase: hisD (AB3X10_12515).
10) L-Histidinal <=> L-Histidine. L-Histidinal + H2O + NAD+ <=> L-Histidine + NADH + H+ (R01163, EC 1.1.1.23). Catalysed by histidinol dehydrogenase: hisD.

[Valine/isoleucine biosynthesis, pyruvate => valine / 2-oxobutanoate => isoleucine (module M00019, complete in this genome)]
1) Pyruvate <=> (S)-2-Acetolactate. (S)-2-Acetolactate + CO2 <=> 2 Pyruvate (R00226, EC 2.2.1.6). Catalysed by acetolactate synthase I/II/III large subunit: ilvG (AB3X10_04645).
2) (S)-2-Acetolactate <=> 3-Hydroxy-3-methyl-2-oxobutanoic acid (R05071, EC 1.1.1.86). Catalysed by ketol-acid reductoisomerase: ilvC (AB3X10_04650).
3) 3-Hydroxy-3-methyl-2-oxobutanoic acid <=> (R)-2,3-Dihydroxy-3-methylbutanoate. (R)-2,3-Dihydroxy-3-methylbutanoate + NADP+ <=> 3-Hydroxy-3-methyl-2-oxobutanoic acid + NADPH + H+ (R04440, EC 1.1.1.86). Catalysed by ketol-acid reductoisomerase: ilvC.
* Alternative to steps 2-3: (S)-2-Acetolactate => (R)-2,3-Dihydroxy-3-methylbutanoate. (R)-2,3-Dihydroxy-3-methylbutanoate + NADP+ <=> (S)-2-Acetolactate + NADPH + H+ (R04439, EC 1.1.1.86). Catalysed by ketol-acid reductoisomerase: ilvC.
4) (R)-2,3-Dihydroxy-3-methylbutanoate <=> 3-Methyl-2-oxobutanoic acid. (R)-2,3-Dihydroxy-3-methylbutanoate <=> 3-Methyl-2-oxobutanoic acid + H2O (R04441, EC 4.2.1.9). Catalysed by dihydroxy-acid dehydratase: ilvD (AB3X10_02055).
5) 3-Methyl-2-oxobutanoic acid <=> L-Valine. Reaction R01214.
6) New starting compound: 2-Oxobutanoate <=> (S)-2-Aceto-2-hydroxybutanoate. Pyruvate + 2-Oxobutanoate <=> (S)-2-Aceto-2-hydroxybutanoate + CO2 (R08648, EC 2.2.1.6). Catalysed by acetolactate synthase I/II/III large subunit: ilvG.
7) (S)-2-Aceto-2-hydroxybutanoate <=> (R)-3-Hydroxy-3-methyl-2-oxopentanoate (R05069, EC 1.1.1.86). Catalysed by ketol-acid reductoisomerase: ilvC.
8) (R)-3-Hydroxy-3-methyl-2-oxopentanoate <=> (R)-2,3-Dihydroxy-3-methylpentanoate. (R)-2,3-Dihydroxy-3-methylpentanoate + NADP+ <=> (R)-3-Hydroxy-3-methyl-2-oxopentanoate + NADPH + H+ (R05068, EC 1.1.1.86). Catalysed by ketol-acid reductoisomerase: ilvC.
9) (R)-2,3-Dihydroxy-3-methylpentanoate <=> (S)-3-Methyl-2-oxopentanoic acid. (R)-2,3-Dihydroxy-3-methylpentanoate <=> (S)-3-Methyl-2-oxopentanoic acid + H2O (R05070, EC 4.2.1.9). Catalysed by dihydroxy-acid dehydratase: ilvD.
10) (S)-3-Methyl-2-oxopentanoic acid <=> L-Isoleucine. Reaction R02199.

[Heme biosynthesis, plants and bacteria, glutamate => heme (module M00121, complete in this genome)]
1) L-Glutamate <=> L-Glutamyl-tRNA(Glu). tRNA(Glu) + L-Glutamate + ATP <=> L-Glutamyl-tRNA(Glu) + Diphosphate + AMP (R05578, EC 6.1.1.17). Catalysed by glutamyl-tRNA synthetase: gltX (AB3X10_07825).
2) L-Glutamyl-tRNA(Glu) <=> (S)-4-Amino-5-oxopentanoate. L-Glutamyl-tRNA(Glu) + NADPH + H+ <=> (S)-4-Amino-5-oxopentanoate + tRNA(Glu) + NADP+ (R04109, EC 1.2.1.70). Catalysed by glutamyl-tRNA reductase: hemA (AB3X10_17830).
3) (S)-4-Amino-5-oxopentanoate <=> 5-Aminolevulinate. Reaction R02272.
4) 5-Aminolevulinate <=> Porphobilinogen. 2 5-Aminolevulinate <=> Porphobilinogen + 2 H2O (R00036, EC 4.2.1.24). Catalysed by porphobilinogen synthase: hemB (AB3X10_01830).
5) Porphobilinogen <=> Hydroxymethylbilane. 4 Porphobilinogen + H2O <=> Hydroxymethylbilane + 4 Ammonia (R00084, EC 2.5.1.61). Catalysed by hydroxymethylbilane synthase: hemC (AB3X10_03655).
6) Hydroxymethylbilane <=> Uroporphyrinogen III. Reaction R03165.
7) Uroporphyrinogen III <=> Coproporphyrinogen III. Uroporphyrinogen III <=> Coproporphyrinogen III + 4 CO2 (R03197, EC 4.1.1.37). Catalysed by uroporphyrinogen decarboxylase: hemE (AB3X10_06880).
8) Coproporphyrinogen III <=> Protoporphyrinogen IX. Coproporphyrinogen III + Oxygen <=> Protoporphyrinogen IX + 2 CO2 + 2 H2O (R03220, EC 1.3.3.3). Catalysed by coproporphyrinogen III oxidase: hemF (AB3X10_22170). Alternatively: Coproporphyrinogen III + 2 S-Adenosyl-L-methionine <=> Protoporphyrinogen IX + 2 CO2 + 2 L-Methionine + 2 5'-Deoxyadenosine (R06895, EC 1.3.98.3). Catalysed by oxygen-independent coproporphyrinogen III oxidase: hemN (AB3X10_13560).
9) Protoporphyrinogen IX => Protoporphyrin. Reaction R03222 or R09489 or R12605.
10) Protoporphyrin <=> Heme. Protoporphyrin + Fe2+ <=> Heme + 2 H+ (R00310, EC 4.98.1.1). Catalysed by protoporphyrin/coproporphyrin ferrochelatase: hemH (AB3X10_23000).

[Shikimate pathway, phosphoenolpyruvate + erythrose-4P => chorismate (module M00022, complete in this genome)]
1) Phosphoenolpyruvate + D-Erythrose 4-phosphate <=> 2-Dehydro-3-deoxy-D-arabino-heptonate 7-phosphate. Phosphoenolpyruvate + D-Erythrose 4-phosphate + H2O <=> 2-Dehydro-3-deoxy-D-arabino-heptonate 7-phosphate + Orthophosphate (R01826, EC 2.5.1.54). Catalysed by 3-deoxy-7-phosphoheptulonate synthase: AB3X10_17545.
2) 2-Dehydro-3-deoxy-D-arabino-heptonate 7-phosphate <=> 3-Dehydroquinate. 2-Dehydro-3-deoxy-D-arabino-heptonate 7-phosphate <=> 3-Dehydroquinate + Orthophosphate (R03083, EC 4.2.3.4). Catalysed by 3-dehydroquinate synthase: aroB (AB3X10_06905).
3) 3-Dehydroquinate <=> 3-Dehydroshikimate. 3-Dehydroquinate <=> 3-Dehydroshikimate + H2O (R03084, EC 4.2.1.10). Catalysed by 3-dehydroquinate dehydratase II: aroQ (AB3X10_20500).
4) 3-Dehydroshikimate <=> Shikimate. Shikimate + NADP+ <=> 3-Dehydroshikimate + NADPH + H+ (R02413, EC 1.1.1.25). Catalysed by shikimate dehydrogenase: aroE (AB3X10_01860).
5) Shikimate <=> Shikimate 3-phosphate. Reaction R02412.
6) Shikimate 3-phosphate <=> 5-O-(1-Carboxyvinyl)-3-phosphoshikimate. Phosphoenolpyruvate + Shikimate 3-phosphate <=> Orthophosphate + 5-O-(1-Carboxyvinyl)-3-phosphoshikimate (R03460, EC 2.5.1.19). Catalysed by 3-phosphoshikimate 1-carboxyvinyltransferase: aroA (AB3X10_10500).
7) 5-O-(1-Carboxyvinyl)-3-phosphoshikimate <=> Chorismate. 5-O-(1-Carboxyvinyl)-3-phosphoshikimate <=> Chorismate + Orthophosphate (R01714, EC 4.2.3.5). Catalysed by chorismate synthase: aroC (AB3X10_14860).

[Riboflavin biosynthesis, plants and bacteria, GTP => riboflavin/FMN/FAD (module M00125, complete in this genome)]
1) GTP <=> 2,5-Diamino-6-(5-phospho-D-ribosylamino)pyrimidin-4(3H)-one. GTP + 4 H2O <=> Formate + 2,5-Diamino-6-(5-phospho-D-ribosylamino)pyrimidin-4(3H)-one + 2 Orthophosphate (R00425, EC 3.5.4.25). Catalysed by GTP cyclohydrolase II: ribA (AB3X10_03165); 3,4-dihydroxy 2-butanone 4-phosphate synthase / GTP cyclohydrolase II: ribB (AB3X10_18655).
2) 2,5-Diamino-6-(5-phospho-D-ribosylamino)pyrimidin-4(3H)-one <=> 5-Amino-6-(5'-phosphoribosylamino)uracil. 2,5-Diamino-6-(5-phospho-D-ribosylamino)pyrimidin-4(3H)-one + H2O <=> 5-Amino-6-(5'-phosphoribosylamino)uracil + Ammonia (R03459, EC 3.5.4.26). Catalysed by diaminohydroxyphosphoribosylaminopyrimidine deaminase / 5-amino-6-(5-phosphoribosylamino)uracil reductase: ribD (AB3X10_18665).
3) 5-Amino-6-(5'-phosphoribosylamino)uracil <=> 5-Amino-6-(5'-phospho-D-ribitylamino)uracil. 5-Amino-6-(5'-phospho-D-ribitylamino)uracil + NADP+ <=> 5-Amino-6-(5'-phosphoribosylamino)uracil + NADPH + H+ (R03458, EC 1.1.1.193). Catalysed by diaminohydroxyphosphoribosylaminopyrimidine deaminase / 5-amino-6-(5-phosphoribosylamino)uracil reductase: ribD.
4) 5-Amino-6-(5'-phospho-D-ribitylamino)uracil <=> 5-Amino-6-(1-D-ribitylamino)uracil. 5-Amino-6-(5'-phospho-D-ribitylamino)uracil + H2O <=> 5-Amino-6-(1-D-ribitylamino)uracil + Orthophosphate (R07280, EC 3.1.3.104). Catalysed by FMN hydrolase / 5-amino-6-(5-phospho-D-ribitylamino)uracil phosphatase: AB3X10_21510.
5) New starting compound: D-Ribulose 5-phosphate <=> L-3,4-Dihydroxybutan-2-one 4-phosphate. D-Ribulose 5-phosphate <=> L-3,4-Dihydroxybutan-2-one 4-phosphate + Formate (R07281, EC 4.1.99.12). Catalysed by 3,4-dihydroxy 2-butanone 4-phosphate synthase / GTP cyclohydrolase II: ribB.
6) 5-Amino-6-(1-D-ribitylamino)uracil + L-3,4-Dihydroxybutan-2-one 4-phosphate <=> 6,7-Dimethyl-8-(D-ribityl)lumazine. 5-Amino-6-(1-D-ribitylamino)uracil + L-3,4-Dihydroxybutan-2-one 4-phosphate <=> 6,7-Dimethyl-8-(D-ribityl)lumazine + 2 H2O + Orthophosphate (R04457, EC 2.5.1.78). Catalysed by 6,7-dimethyl-8-ribityllumazine synthase: ribH (AB3X10_18650).
7) 6,7-Dimethyl-8-(D-ribityl)lumazine <=> Riboflavin. Reaction R00066.
8) Riboflavin <=> FMN. Reaction R00549.
9) FMN <=> FAD. Reaction R00161.

[Glyoxylate cycle (module M00012, complete in this genome)]
1) Acetyl-CoA + Oxaloacetate <=> Citrate. Citrate + CoA <=> Acetyl-CoA + H2O + Oxaloacetate (R00351, EC 2.3.3.5). Catalysed by 2-methylcitrate synthase: prpC (AB3X10_16860).
2) Citrate <=> cis-Aconitate. Citrate <=> cis-Aconitate + H2O (R01325, EC 4.2.1.3). Catalysed by aconitate hydratase 2 / 2-methylisocitrate dehydratase: acnB (AB3X10_12255); aconitate hydratase A / 2-methylisocitrate dehydratase: acnA (AB3X10_12270).
3) cis-Aconitate <=> Isocitrate. Isocitrate <=> cis-Aconitate + H2O (R01900, EC 4.2.1.3). Catalysed by aconitate hydratase 2 / 2-methylisocitrate dehydratase: acnB; aconitate hydratase A / 2-methylisocitrate dehydratase: acnA.
4) Isocitrate <=> Glyoxylate. Isocitrate <=> Succinate + Glyoxylate (R00479, EC 4.1.3.1). Catalysed by isocitrate/methylisocitrate lyase: aceA (AB3X10_01515).
5) Acetyl-CoA + Glyoxylate <=> (S)-Malate. (S)-Malate + CoA <=> Acetyl-CoA + H2O + Glyoxylate (R00472, EC 2.3.3.9). Catalysed by malate synthase: aceB (AB3X10_01510).
6) (S)-Malate <=> Oxaloacetate. Reaction R00342.

[Tryptophan biosynthesis, chorismate => tryptophan (module M00023, complete in this genome)]
1) Chorismate <=> Anthranilate. Chorismate + Ammonia <=> Anthranilate + Pyruvate + H2O (R00985, EC 4.1.3.27). Catalysed by anthranilate synthase component I: trpE (AB3X10_20820); anthranilate synthase component II: AB3X10_20805. Alternatively: Chorismate + L-Glutamine <=> Anthranilate + Pyruvate + L-Glutamate (R00986, EC 4.1.3.27). Catalysed by anthranilate synthase component I: trpE; anthranilate synthase component II: AB3X10_20805.
2) Anthranilate <=> N-(5-Phospho-D-ribosyl)anthranilate. Reaction R01073.
3) N-(5-Phospho-D-ribosyl)anthranilate <=> 1-(2-Carboxyphenylamino)-1-deoxy-D-ribulose 5-phosphate. Reaction R03509.
4) 1-(2-Carboxyphenylamino)-1-deoxy-D-ribulose 5-phosphate <=> Indoleglycerol phosphate. 1-(2-Carboxyphenylamino)-1-deoxy-D-ribulose 5-phosphate <=> Indoleglycerol phosphate + CO2 + H2O (R03508, EC 4.1.1.48). Catalysed by indole-3-glycerol phosphate synthase: trpC (AB3X10_20790).
5) Indoleglycerol phosphate <=> L-Tryptophan. L-Serine + Indoleglycerol phosphate <=> L-Tryptophan + D-Glyceraldehyde 3-phosphate + H2O (R02722, EC 4.2.1.20). Catalysed by tryptophan synthase alpha chain: trpA (AB3X10_14810).

[Pantothenate biosynthesis, valine/L-aspartate => pantothenate (module M00119, complete in this genome)]
1) L-Valine <=> 3-Methyl-2-oxobutanoic acid. Reaction R01214.
2) 3-Methyl-2-oxobutanoic acid <=> 2-Dehydropantoate. 5,10-Methylenetetrahydrofolate + 3-Methyl-2-oxobutanoic acid + H2O <=> Tetrahydrofolate + 2-Dehydropantoate (R01226, EC 2.1.2.11). Catalysed by 3-methyl-2-oxobutanoate hydroxymethyltransferase: panB (AB3X10_12680).
3) 2-Dehydropantoate <=> (R)-Pantoate. (R)-Pantoate + NADP+ <=> 2-Dehydropantoate + NADPH + H+ (R02472, EC 1.1.1.169). Catalysed by 2-dehydropantoate 2-reductase: panE (AB3X10_01655).
4) New starting compound: L-Aspartate <=> beta-Alanine. L-Aspartate <=> beta-Alanine + CO2 (R00489, EC 4.1.1.11). Catalysed by aspartate 1-decarboxylase: panD (AB3X10_12670).
5) (R)-Pantoate + beta-Alanine <=> Pantothenate. ATP + (R)-Pantoate + beta-Alanine <=> AMP + Diphosphate + Pantothenate (R02473, EC 6.3.2.1). Catalysed by pantoate--beta-alanine ligase: panC (AB3X10_12675).

[dTDP-L-Rha biosynthesis, Glc-1P => dTDP-L-Rha (module M00793, complete in this genome)]
1) D-Glucose 1-phosphate <=> dTDP-glucose. dTTP + D-Glucose 1-phosphate <=> Diphosphate + dTDP-glucose (R02328, EC 2.7.7.24). Catalysed by glucose-1-phosphate thymidylyltransferase: rfbA (AB3X10_19075).
2) dTDP-glucose <=> dTDP-4-oxo-6-deoxy-D-glucose. dTDP-glucose <=> dTDP-4-oxo-6-deoxy-D-glucose + H2O (R06513, EC 4.2.1.46). Catalysed by dTDP-glucose 4,6-dehydratase: rfbB (AB3X10_19080).
3) dTDP-4-oxo-6-deoxy-D-glucose <=> dTDP-4-dehydro-beta-L-rhamnose (R06514, EC 5.1.3.13). Catalysed by dTDP-4-dehydrorhamnose 3,5-epimerase: rfbC (AB3X10_19070).
4) dTDP-4-dehydro-beta-L-rhamnose <=> dTDP-L-rhamnose. dTDP-L-rhamnose + NADP+ <=> dTDP-4-dehydro-beta-L-rhamnose + NADPH + H+ (R02777, EC 1.1.1.133). Catalysed by dTDP-4-dehydrorhamnose reductase: rfbD (AB3X10_19065).

[Phenylalanine biosynthesis, chorismate => phenylpyruvate => phenylalanine (module M00024, complete in this genome)]
1) Chorismate <=> Prephenate (R01715, EC 5.4.99.5). Catalysed by chorismate mutase / prephenate dehydratase: pheA (AB3X10_10495).
2) Prephenate <=> Phenylpyruvate. Prephenate <=> Phenylpyruvate + H2O + CO2 (R01373, EC 4.2.1.51). Catalysed by chorismate mutase / prephenate dehydratase: pheA.
3) Phenylpyruvate <=> L-Phenylalanine. L-Phenylalanine + 2-Oxoglutarate <=> Phenylpyruvate + L-Glutamate (R00694, EC 2.6.1.9). Catalysed by histidinol-phosphate aminotransferase: AB3X10_04850.

[Leucine biosynthesis, 2-oxoisovalerate => 2-oxoisocaproate (module M00432, complete in this genome)]
1) 3-Methyl-2-oxobutanoic acid + Acetyl-CoA <=> alpha-Isopropylmalate. Reaction R01213.
2) alpha-Isopropylmalate <=> (2R,3S)-3-Isopropylmalate. alpha-Isopropylmalate <=> 2-Isopropylmaleate + H2O (R03968, EC 4.2.1.33). Catalysed by 3-isopropylmalate/(R)-2-methylmalate dehydratase large subunit: leuC (AB3X10_04625); 3-isopropylmalate/(R)-2-methylmalate dehydratase small subunit: leuD (AB3X10_04615). Then: (2R,3S)-3-Isopropylmalate <=> 2-Isopropylmaleate + H2O (R04001, EC 4.2.1.33). Catalysed by 3-isopropylmalate/(R)-2-methylmalate dehydratase large subunit: leuC; 3-isopropylmalate/(R)-2-methylmalate dehydratase small subunit: leuD.
3) (2R,3S)-3-Isopropylmalate => 4-Methyl-2-oxopentanoate. (2R,3S)-3-Isopropylmalate + NAD+ <=> (2S)-2-Isopropyl-3-oxosuccinate + NADH + H+ (R04426, EC 1.1.1.85). Catalysed by 3-isopropylmalate dehydrogenase: leuB (AB3X10_04610). Then: 4-Methyl-2-oxopentanoate + CO2 <=> (2S)-2-Isopropyl-3-oxosuccinate (R01652). Non-enzymatic.

[Ubiquinone biosynthesis, prokaryotes, chorismate (+ polyprenyl-PP) => ubiquinol (module M00117, partly present)]
1) Chorismate <=> 4-Hydroxybenzoate. 4-Hydroxybenzoate + Pyruvate <=> Chorismate (R01302, EC 4.1.3.40). Catalysed by chorismate lyase / 3-hydroxybenzoate synthase: AB3X10_22135.
2) 4-Hydroxybenzoate + all-trans-Polyprenyl diphosphate <=> 4-Hydroxy-3-polyprenylbenzoate. all-trans-Polyprenyl diphosphate + 4-Hydroxybenzoate <=> 4-Hydroxy-3-polyprenylbenzoate + Diphosphate (R05000, EC 2.5.1.39). Catalysed by 4-hydroxybenzoate polyprenyltransferase: ubiA (AB3X10_02390).
3) 4-Hydroxy-3-polyprenylbenzoate <=> 2-Polyprenylphenol. Reaction R04985.
4) 2-Polyprenylphenol <=> 2-Polyprenyl-6-hydroxyphenol. Reaction R08768.
5) 2-Polyprenyl-6-hydroxyphenol <=> 2-Polyprenyl-6-methoxyphenol. 2-Polyprenyl-6-hydroxyphenol + S-Adenosyl-L-methionine <=> 2-Polyprenyl-6-methoxyphenol + S-Adenosyl-L-homocysteine (R08769, EC 2.1.1.222). Catalysed by 2-polyprenyl-6-hydroxyphenyl methylase / 3-demethylubiquinone-9 3-methyltransferase: ubiG (AB3X10_14210).
6) 2-Polyprenyl-6-methoxyphenol <=> 2-Methoxy-6-all-trans-polyprenyl-1,4-benzoquinol. 2-Polyprenyl-6-methoxyphenol + Oxygen <=> 2-Methoxy-6-all-trans-polyprenyl-1,4-benzoquinol + H2O (R12658, EC 1.14.13.-). Catalysed by 2-octaprenyl-6-methoxyphenol hydroxylase: ubiH (AB3X10_18150).
7) 2-Methoxy-6-all-trans-polyprenyl-1,4-benzoquinol <=> 5-Methoxy-2-methyl-3-(all-trans-polyprenyl)benzene-1,4-diol. S-Adenosyl-L-methionine + 2-Methoxy-6-all-trans-polyprenyl-1,4-benzoquinol <=> S-Adenosyl-L-homocysteine + 5-Methoxy-2-methyl-3-(all-trans-polyprenyl)benzene-1,4-diol (R09737, EC 2.1.1.201). Catalysed by demethylmenaquinone methyltransferase / 2-methoxy-6-polyprenyl-1,4-benzoquinol methylase: ubiE (AB3X10_03765).
8) 5-Methoxy-2-methyl-3-(all-trans-polyprenyl)benzene-1,4-diol <=> 3-Demethylubiquinol. 5-Methoxy-2-methyl-3-(all-trans-polyprenyl)benzene-1,4-diol + Reduced acceptor + Oxygen <=> 3-Demethylubiquinol + Acceptor + H2O (R12067, EC 1.14.99.60). Catalysed by 3-demethoxyubiquinol 3-hydroxylase: AB3X10_18145.
9) 3-Demethylubiquinol <=> Ubiquinol. S-Adenosyl-L-methionine + 3-Demethylubiquinol <=> S-Adenosyl-L-homocysteine + Ubiquinol (R12657, EC 2.1.1.64). Catalysed by 2-polyprenyl-6-hydroxyphenyl methylase / 3-demethylubiquinone-9 3-methyltransferase: ubiG.

[C5 isoprenoid biosynthesis, non-mevalonate pathway (module M00096, partly present)]
1) D-Glyceraldehyde 3-phosphate + Pyruvate <=> 1-Deoxy-D-xylulose 5-phosphate. Pyruvate + D-Glyceraldehyde 3-phosphate <=> 1-Deoxy-D-xylulose 5-phosphate + CO2 (R05636, EC 2.2.1.7). Catalysed by 1-deoxy-D-xylulose-5-phosphate synthase: dxs (AB3X10_09370).
2) 1-Deoxy-D-xylulose 5-phosphate <=> 2-C-Methyl-D-erythritol 4-phosphate. 2-C-Methyl-D-erythritol 4-phosphate + NADP+ <=> 1-Deoxy-D-xylulose 5-phosphate + NADPH + H+ (R05688, EC 1.1.1.267). Catalysed by 1-deoxy-D-xylulose-5-phosphate reductoisomerase: dxr (AB3X10_08290).
3) 2-C-Methyl-D-erythritol 4-phosphate <=> 4-(Cytidine 5'-diphospho)-2-C-methyl-D-erythritol. Reaction R05633.
4) 4-(Cytidine 5'-diphospho)-2-C-methyl-D-erythritol <=> 2-Phospho-4-(cytidine 5'-diphospho)-2-C-methyl-D-erythritol. 4-(Cytidine 5'-diphospho)-2-C-methyl-D-erythritol + ATP <=> 2-Phospho-4-(cytidine 5'-diphospho)-2-C-methyl-D-erythritol + ADP (R05634, EC 2.7.1.148). Catalysed by 4-diphosphocytidyl-2-C-methyl-D-erythritol kinase: ispE (AB3X10_17815).
5) 2-Phospho-4-(cytidine 5'-diphospho)-2-C-methyl-D-erythritol <=> 2-C-Methyl-D-erythritol 2,4-cyclodiphosphate. 2-Phospho-4-(cytidine 5'-diphospho)-2-C-methyl-D-erythritol <=> 2-C-Methyl-D-erythritol 2,4-cyclodiphosphate + CMP (R05637, EC 4.6.1.12). Catalysed by 2-C-methyl-D-erythritol 2,4-cyclodiphosphate synthase: ispF (AB3X10_13270).
6) 2-C-Methyl-D-erythritol 2,4-cyclodiphosphate <=> 1-Hydroxy-2-methyl-2-butenyl 4-diphosphate. 2-C-Methyl-D-erythritol 2,4-cyclodiphosphate + 2 Reduced ferredoxin <=> 1-Hydroxy-2-methyl-2-butenyl 4-diphosphate + H2O + 2 Oxidized ferredoxin (R08689, EC 1.17.7.1). Catalysed by (E)-4-hydroxy-3-methylbut-2-enyl-diphosphate synthase: ispG (AB3X10_12630). Alternatively: 1-Hydroxy-2-methyl-2-butenyl 4-diphosphate + H2O + Oxidized flavodoxin <=> 2-C-Methyl-D-erythritol 2,4-cyclodiphosphate + Reduced flavodoxin (R10859, EC 1.17.7.3). Catalysed by (E)-4-hydroxy-3-methylbut-2-enyl-diphosphate synthase: ispG.
7) 1-Hydroxy-2-methyl-2-butenyl 4-diphosphate <=> Isopentenyl diphosphate. 1-Hydroxy-2-methyl-2-butenyl 4-diphosphate + 2 Reduced ferredoxin + 2 H+ <=> Isopentenyl diphosphate + 2 Oxidized ferredoxin + H2O (R05884, EC 1.17.7.4). Catalysed by 4-hydroxy-3-methylbut-2-en-1-yl diphosphate reductase: ispH (AB3X10_16135).
8) Isopentenyl diphosphate <=> Dimethylallyl diphosphate. Reaction R01123.

[Siroheme biosynthesis, glutamyl-tRNA => siroheme (module M00846, partly present)]
1) L-Glutamyl-tRNA(Glu) <=> (S)-4-Amino-5-oxopentanoate. Reaction R04109 (hemA), as in step 2 of module M00121.
2) (S)-4-Amino-5-oxopentanoate <=> 5-Aminolevulinate. Reaction R02272.
3) 5-Aminolevulinate <=> Porphobilinogen. Reaction R00036 (hemB), as in step 4 of module M00121.
4) Porphobilinogen <=> Hydroxymethylbilane. Reaction R00084 (hemC), as in step 5 of module M00121.
5) Hydroxymethylbilane <=> Uroporphyrinogen III. Reaction R03165.
6) Uroporphyrinogen III <=> Precorrin 2. 2 S-Adenosyl-L-methionine + Uroporphyrinogen III <=> 2 S-Adenosyl-L-homocysteine + Precorrin 2 (R03194, EC 2.1.1.107). Catalysed by uroporphyrin-III C-methyltransferase / precorrin-2 dehydrogenase / sirohydrochlorin ferrochelatase: cobA (AB3X10_05495); uroporphyrin-III C-methyltransferase: cobA (AB3X10_03585).
7) Precorrin 2 <=> Sirohydrochlorin. Precorrin 2 + NAD+ <=> Sirohydrochlorin + NADH + H+ (R03947, EC 1.3.1.76). Catalysed by uroporphyrin-III C-methyltransferase / precorrin-2 dehydrogenase / sirohydrochlorin ferrochelatase: cobA.
8) Sirohydrochlorin <=> Siroheme. Siroheme + 2 H+ <=> Fe2+ + Sirohydrochlorin (R02864, EC 4.99.1.4). Catalysed by uroporphyrin-III C-methyltransferase / precorrin-2 dehydrogenase / sirohydrochlorin ferrochelatase: cobA.

[Lysine biosynthesis, DAP aminotransferase pathway, aspartate => lysine (module M00527, partly present)]
1) L-Aspartate <=> 4-Phospho-L-aspartate. ATP + L-Aspartate <=> ADP + 4-Phospho-L-aspartate (R00480, EC 2.7.2.4). Catalysed by bifunctional aspartokinase / homoserine dehydrogenase 1: thrA (AB3X10_12555); bifunctional diaminopimelate decarboxylase / aspartate kinase: AB3X10_07425.
2) 4-Phospho-L-aspartate <=> L-Aspartate 4-semialdehyde. Reaction R02291.
3) L-Aspartate 4-semialdehyde <=> (2S,4S)-4-Hydroxy-2,3,4,5-tetrahydrodipicolinate. Reaction R10147.
4) (2S,4S)-4-Hydroxy-2,3,4,5-tetrahydrodipicolinate <=> 2,3,4,5-Tetrahydrodipicolinate. 2,3,4,5-Tetrahydrodipicolinate + NAD+ + H2O <=> (2S,4S)-4-Hydroxy-2,3,4,5-tetrahydrodipicolinate + NADH + H+ (R04198, EC 1.17.1.8). Catalysed by 4-hydroxy-tetrahydrodipicolinate reductase: dapB (AB3X10_12350). Alternatively: 2,3,4,5-Tetrahydrodipicolinate + NADP+ + H2O <=> (2S,4S)-4-Hydroxy-2,3,4,5-tetrahydrodipicolinate + NADPH + H+ (R04199, EC 1.17.1.8). Catalysed by 4-hydroxy-tetrahydrodipicolinate reductase: dapB.
5) 2,3,4,5-Tetrahydrodipicolinate <=> LL-2,6-Diaminoheptanedioate. Reaction R07613.
6) LL-2,6-Diaminoheptanedioate <=> meso-2,6-Diaminoheptanedioate (R02735, EC 5.1.1.7). Catalysed by diaminopimelate epimerase: dapF (AB3X10_03710).
7) meso-2,6-Diaminoheptanedioate <=> L-Lysine. meso-2,6-Diaminoheptanedioate <=> L-Lysine + CO2 (R00451, EC 4.1.1.20). Catalysed by bifunctional diaminopimelate decarboxylase / aspartate kinase: AB3X10_07425.

[Trehalose biosynthesis, D-glucose-1P => trehalose (module M00565, partly present)]
1) D-Glucose 1-phosphate <=> ADP-glucose. Reaction R00948.
2) ADP-glucose <=> Amylose. ADP-glucose + Amylose <=> ADP + Amylose (R02421, EC 2.4.1.21). Catalysed by starch synthase: glgA (AB3X10_03620).
3) Amylose <=> Starch (R02110, EC 2.4.1.18). Catalysed by 1,4-alpha-glucan branching enzyme: AB3X10_03615.
4) Starch <=> Maltodextrin. Starch + n H2O <=> (n+1) Maltodextrin (R11261, EC 3.2.1.68). Catalysed by isoamylase: glgX (AB3X10_03590), glgX (AB3X10_12870).
5) Maltodextrin <=> 1-alpha-D-[(1->4)-alpha-D-Glucosyl](n-1)-alpha-D-glucopyranoside (R01824, EC 5.4.99.15). Catalysed by (1->4)-alpha-D-glucan 1-alpha-D-glucosylmutase: treY (AB3X10_03600).
6) 1-alpha-D-[(1->4)-alpha-D-Glucosyl](n-1)-alpha-D-glucopyranoside <=> alpha,alpha-Trehalose. 1-alpha-D-[(1->4)-alpha-D-Glucosyl](n-1)-alpha-D-glucopyranoside + H2O <=> alpha,alpha-Trehalose + Maltodextrin (R11256, EC 3.2.1.141). Catalysed by maltooligosyltrehalose trehalohydrolase: treZ (AB3X10_03610).

[Threonine biosynthesis, aspartate => homoserine => threonine (module M00018, partly present)]
1) L-Aspartate <=> 4-Phospho-L-aspartate. Reaction R00480 (thrA, AB3X10_07425), as in step 1 of module M00527.
2) 4-Phospho-L-aspartate <=> L-Aspartate 4-semialdehyde. Reaction R02291.
3) L-Aspartate 4-semialdehyde <=> L-Homoserine. L-Homoserine + NAD+ <=> L-Aspartate 4-semialdehyde + NADH + H+ (R01773, EC 1.1.1.3). Catalysed by bifunctional aspartokinase / homoserine dehydrogenase 1: thrA. Alternatively: L-Homoserine + NADP+ <=> L-Aspartate 4-semialdehyde + NADPH + H+ (R01775, EC 1.1.1.3). Catalysed by bifunctional aspartokinase / homoserine dehydrogenase 1: thrA.
4) L-Homoserine <=> O-Phospho-L-homoserine. Reaction R01771.
5) O-Phospho-L-homoserine <=> L-Threonine. O-Phospho-L-homoserine + H2O <=> L-Threonine + Orthophosphate (R01466, EC 4.2.3.1). Catalysed by threonine synthase: thrC (AB3X10_12545).

[Further reactions]
* Hydrogen peroxide <=> Oxygen. 2 Hydrogen peroxide <=> Oxygen + 2 H2O (R00009, EC 1.11.1.6). Catalysed by catalase: katB (AB3X10_01885), AB3X10_16425.
* Glycine <=> L-Serine. 5,10-Methylenetetrahydrofolate + Glycine + H2O <=> Tetrahydrofolate + L-Serine (R00945, EC 2.1.2.1). Catalysed by glycine hydroxymethyltransferase: glyA (AB3X10_18680).
* Glycine <=> Ammonia. Glycine + Tetrahydrofolate + NAD+ <=> 5,10-Methylenetetrahydrofolate + Ammonia + CO2 + NADH + H+ (R01221, EC 1.4.1.27). Catalysed by glycine cleavage system P protein (glycine dehydrogenase): gcvP (AB3X10_16410); dihydrolipoyl dehydrogenase: lpdA (AB3X10_10015), lpdA (AB3X10_19535); glycine cleavage system T protein (aminomethyltransferase): gcvT (AB3X10_06680); glycine cleavage system H protein: gcvH (AB3X10_06685).
